# Cardiolipin Biosynthesis CL(i-13:0/a-13:0/i-22:0/i-18:0)[rac] (SMP0409161)

Organism: Mus musculus
Category: Metabolite Pathway / Metabolic

## Reactions among these elements
1. Dihydroxyacetone phosphate + NADH => Glycerol 3-phosphate + NAD; enzyme: Glycerol-3-phosphate dehydrogenase [NAD(+)], cytoplasmic (Gpd1)
2. Isotridecanoyl-CoA + Glycerol 3-phosphate => Coenzyme A + LysoPA(i-13:0/0:0); enzyme: Glycerol-3-phosphate acyltransferase
3. LysoPA(i-13:0/0:0) + Anteisotridecanoyl-CoA => PA(i-13:0/a-13:0) + Coenzyme A; enzyme: 1-Acyl-sn-glycerol-3-phosphate acyltransferase epsilon
4. Cytidine triphosphate + PA(i-13:0/a-13:0) => Pyrophosphate + CDP-DG(i-13:0/a-13:0); enzyme: Phosphatidate cytidylyltransferase 2
5. CDP-DG(i-13:0/a-13:0) + Glycerol 3-phosphate => PGP(i-13:0/a-13:0) + Cytidine monophosphate; enzyme: CDP-diacylglycerol--glycerol-3-phosphate 3-phosphatidyltransferase, mitochondrial

## Proteins
Glycerol-3-phosphate dehydrogenase [NAD(+)], cytoplasmic (Gpd1, P13707); Glycerol-3-phosphate dehydrogenase [NAD(+)], cytoplasmic (Gpd1, Q5DTS5); 1-Acyl-sn-glycerol-3-phosphate acyltransferase epsilon (Agpat5, Q9D1E8); 1-acyl-sn-glycerol-3-phosphate acyltransferase epsilon (Agpat5, Q8CGN6); Phosphatidate cytidylyltransferase 2 (Cds2, Q99L43); Phosphatidate cytidylyltransferase 2 (Cds2, Q6NSU1); CDP-diacylglycerol--glycerol-3-phosphate 3-phosphatidyltransferase, mitochondrial (Pgs1, Q8BHF7); CDP-diacylglycerol--glycerol-3-phosphate 3-phosphatidyltransferase, mitochondrial (Pgs1, Q8R4R7); Phosphatidylglycerophosphatase and protein-tyrosine phosphatase 1 (Ptpmt1, Q66GT5); Phosphatidylglycerophosphatase and protein-tyrosine phosphatase 1 (Ptpmt1, Q9D622); Glycerol-3-phosphate acyltransferase; Cardiolipin synthase

## Genes in the diagram
Gpam, Crls1

## Metabolites
Anteisotridecanoyl-CoA; CDP-DG(i-13:0/a-13:0); CDP-DG(i-22:0/i-18:0); Coenzyme A; Cytidine monophosphate; Cytidine triphosphate; Dihydroxyacetone phosphate; Glycerol 3-phosphate; Hydrogen Ion; Isotridecanoyl-CoA; LysoPA(i-13:0/0:0); NAD; NADH; PA(i-13:0/a-13:0); PG(16:0/16:0); PGP(i-13:0/a-13:0); Phosphate; Pyrophosphate; Water

## Description
Cardiolipin (CL) is an important component of the inner mitochondrial membrane where it constitutes about 20% of the total lipid composition. It is essential for the optimal function of numerous enzymes that are involved in mitochondrial energy metabolism (Wikipedia). Cardiolipin biosynthesis occurs mainly in the mitochondria, but there also exists an alternative synthesis route for CDP-diacylglycerol that takes place in the endoplasmic reticulum. This second route may supplement this pathway. All membrane-localized enzymes are coloured dark green in the image. First, dihydroxyacetone phosphate (or glycerone phosphate) from glycolysis is used by the cytosolic enzyme glycerol-3-phosphate dehydrogenase [NAD(+)] to synthesize sn-glycerol 3-phosphate. Second, the mitochondrial outer membrane enzyme glycerol-3-phosphate acyltransferase esterifies an acyl-group to the sn-1 position of sn-glycerol 3-phosphate to form 1-acyl-sn-glycerol 3-phosphate (lysophosphatidic acid or LPA). Third, the enzyme 1-acyl-sn-glycerol-3-phosphate acyltransferase converts LPA into phosphatidic acid (PA or 1,2-diacyl-sn-glycerol 3-phosphate) by esterifying an acyl-group to the sn-2 position of the glycerol backbone. PA is then transferred to the inner mitochondrial membrane to continue cardiolipin synthesis. Fourth, magnesium-dependent phosphatidate cytidylyltransferase catalyzes the conversion of PA into CDP-diacylglycerol. Fifth, CDP-diacylglycerol--glycerol-3-phosphate 3-phosphatidyltransferase synthesizes phosphatidylglycerophosphate (PGP). Sixth, phosphatidylglycerophosphatase and protein-tyrosine phosphatase dephosphorylates PGP to form phosphatidylglycerol (PG). Last, cardiolipin synthase catalyzes the synthesis of cardiolipin by transferring a phosphatidyl group from a second CDP-diacylglycerol to PG. It requires a divalent metal cation cofactor.

## References
PMID 3027100, PMID 3755721, PMID 3015943, PMID 1721057, PMID 16682971, PMID 16141072